KBase model GCF_000332115.1: Lysine degradation
Organism: Nonlabens dokdonensis DSW-6
3 reactions and 4 genes.
The model file names no subsystems; reactions are grouped by the subsystem or pathway that their identifiers have in BiGG, VMH, KEGG or MetaCyc, so a group may be only a fragment of its pathway.

- 2-Oxo-6-aminocaproate → H2O + H+ + delta1-Piperideine-2-carboxylate in the cytosol. 6-Amino-2-oxohexanoate cyclation, no gene assigned.
- NADH + H+ + Crotonyl-CoA → NAD + Butyryl-CoA in the cytosol. Butanoyl-CoA:(acceptor) 2,3-oxidoreductase (EC 1.3.1.44, 1.3.8.1), encoded by DDD_RS09210 and DDD_RS09835 and DDD_RS12595.
- H2O + NAD + Saccharopine ⇌ NADH + L-Glutamate + H+ + 2-Aminoadipate 6-semialdehyde in the cytosol. N6-(L-1,3-Dicarboxypropyl)-L-lysine:NAD+ oxidoreductase (EC 1.5.1.9), encoded by DDD_RS01505.